Biosynthesis of cofactors - Escherichia fergusonii (part 2 of 2)
KEGG pathway efe01240
Organism: Escherichia fergusonii (Prokaryotes > Bacteria > Enterobacteria > Escherichia)
Derived from the reference map by orthology, which does not show that the pathway is active here.

[Ubiquinone biosynthesis, O2-independent, prokaryotes, chorismate (+ polyprenyl-PP) => ubiquinol (module M00989, complete in this genome)]
8. 5-Methoxy-2-methyl-3-(all-trans-polyprenyl)benzene-1,4-diol => 3-Demethylubiquinol. 5-Methoxy-2-methyl-3-(all-trans-polyprenyl)benzene-1,4-diol + Prephenate + Acceptor <=> 3-Demethylubiquinol + Phenylpyruvate + CO2 + Reduced acceptor (R13441, EC 1.97.1.15). Catalysed by 2-(all-trans-polyprenyl)phenol 6-hydroxylase (prephenate) UbiU: yhbU; 2-(all-trans-polyprenyl)phenol 6-hydroxylase (prephenate) UbiV: yhbV.
9. 3-Demethylubiquinol => Ubiquinol. Reaction R12657 (ubiG), as in step 9 of module M00117.

[Pyridoxal phosphate biosynthesis, erythrose-4P => pyridoxal-P (module M00124, complete in this genome)]
1. D-Erythrose 4-phosphate <=> 4-Phospho-D-erythronate. D-Erythrose 4-phosphate + NAD+ + H2O <=> 4-Phospho-D-erythronate + NADH + H+ (R01825, EC 1.2.1.72). Catalysed by D-erythrose 4-phosphate dehydrogenase: epd (EFER_2859).
2. 4-Phospho-D-erythronate <=> 2-Oxo-3-hydroxy-4-phosphobutanoate. 4-Phospho-D-erythronate + NAD+ <=> 2-Oxo-3-hydroxy-4-phosphobutanoate + NADH + H+ (R04210, EC 1.1.1.290). Catalysed by erythronate-4-phosphate dehydrogenase: pdxB (EFER_0843).
3. 2-Oxo-3-hydroxy-4-phosphobutanoate <=> O-Phospho-4-hydroxy-L-threonine. O-Phospho-4-hydroxy-L-threonine + 2-Oxoglutarate <=> 2-Oxo-3-hydroxy-4-phosphobutanoate + L-Glutamate (R05085, EC 2.6.1.52). Catalysed by phosphoserine aminotransferase: serC (EFER_1052).
4. O-Phospho-4-hydroxy-L-threonine => 2-Amino-3-oxo-4-phosphonooxybutyrate. O-Phospho-4-hydroxy-L-threonine + NAD+ <=> 2-Amino-3-oxo-4-phosphonooxybutyrate + NADH + H+ (R05681, EC 1.1.1.262). Catalysed by 4-hydroxythreonine-4-phosphate dehydrogenase: pdxA (EFER_0063).
5. 2-Amino-3-oxo-4-phosphonooxybutyrate => 3-Amino-2-oxopropyl phosphate. 2-Amino-3-oxo-4-phosphonooxybutyrate <=> 3-Amino-2-oxopropyl phosphate + CO2 (R07406, EC 1.1.1.262). Catalysed by 4-hydroxythreonine-4-phosphate dehydrogenase: pdxA.
6. 3-Amino-2-oxopropyl phosphate => Pyridoxine phosphate. 3-Amino-2-oxopropyl phosphate + 1-Deoxy-D-xylulose 5-phosphate <=> Pyridoxine phosphate + Orthophosphate + 2 H2O (R05838, EC 2.6.99.2). Catalysed by pyridoxine 5-phosphate synthase: pdxJ (EFER_0510).
7. Pyridoxine phosphate => Pyridoxal phosphate. Pyridoxine phosphate + Oxygen <=> Hydrogen peroxide + Pyridoxal phosphate (R00278, EC 1.4.3.5). Catalysed by pyridoxamine 5'-phosphate oxidase: pdxH (EFER_1405).

[De novo pyrimidine biosynthesis, glutamine (+ PRPP) => UMP (module M00051, complete in this genome)]
1. L-Glutamine => Carbamoyl phosphate. 2 ATP + L-Glutamine + HCO3- + H2O <=> 2 ADP + Orthophosphate + L-Glutamate + Carbamoyl phosphate (R00575, EC 6.3.5.5). Catalysed by carbamoyl-phosphate synthase large subunit: carB (EFER_0041); carbamoyl-phosphate synthase small subunit: carA (EFER_0040).
2. Carbamoyl phosphate => N-Carbamoyl-L-aspartate. Carbamoyl phosphate + L-Aspartate <=> Orthophosphate + N-Carbamoyl-L-aspartate (R01397, EC 2.1.3.2). Catalysed by aspartate carbamoyltransferase catalytic subunit: pyrB (EFER_4327); aspartate carbamoyltransferase regulatory subunit: pyrI (EFER_4326).
3. N-Carbamoyl-L-aspartate => (S)-Dihydroorotate. (S)-Dihydroorotate + H2O <=> N-Carbamoyl-L-aspartate (R01993, EC 3.5.2.3). Catalysed by dihydroorotase: pyrC (EFER_1867).
4. (S)-Dihydroorotate => Orotate. (S)-Dihydroorotate + Quinone <=> Orotate + Hydroquinone (R01868, EC 1.3.5.2). Catalysed by dihydroorotate dehydrogenase: pyrD (EFER_1082).
5. Orotate + 5-Phospho-alpha-D-ribose 1-diphosphate => Orotidine 5'-phosphate. Orotidine 5'-phosphate + Diphosphate <=> Orotate + 5-Phospho-alpha-D-ribose 1-diphosphate (R01870, EC 2.4.2.10). Catalysed by orotate phosphoribosyltransferase: pyrE (EFER_3934).
6. Orotidine 5'-phosphate => UMP. Orotidine 5'-phosphate <=> UMP + CO2 (R00965, EC 4.1.1.23). Catalysed by orotidine-5'-phosphate decarboxylase: pyrF (EFER_1673).

[Pyrimidine ribonucleotide biosynthesis, UMP => UDP/UTP,CDP/CTP (module M00052, complete in this genome)]
1. UMP <=> UDP. ATP + UMP <=> ADP + UDP (R00158, EC 2.7.4.22). Catalysed by uridylate kinase: pyrH (EFER_0193).
2. UDP <=> UTP. ATP + UDP <=> ADP + UTP (R00156, EC 2.7.4.6). Catalysed by nucleoside-diphosphate kinase: ndk (EFER_0654).
3. UTP => CTP. ATP + UTP + Ammonia <=> ADP + Orthophosphate + CTP (R00571, EC 6.3.4.2). Catalysed by CTP synthase: pyrG (EFER_0284). Alternatively: ATP + UTP + L-Glutamine + H2O <=> ADP + Orthophosphate + CTP + L-Glutamate (R00573, EC 6.3.4.2). Catalysed by CTP synthase: pyrG.
4. CTP <=> CDP. ATP + CDP <=> ADP + CTP (R00570, EC 2.7.4.6). Catalysed by nucleoside-diphosphate kinase: ndk.

[NAD biosynthesis, aspartate => quinolinate => NAD (module M00115, complete in this genome)]
1. L-Aspartate => Iminoaspartate. L-Aspartate + Oxygen <=> Iminoaspartate + Hydrogen peroxide (R00481, EC 1.4.3.16). Catalysed by L-aspartate oxidase: nadB (EFER_0499).
2. Iminoaspartate => Quinolinate. Quinolinate + 2 H2O + Orthophosphate <=> Iminoaspartate + Glycerone phosphate (R04292, EC 2.5.1.72). Catalysed by quinolinate synthase: nadA (EFER_2360).
3. Quinolinate => Nicotinate D-ribonucleotide. Nicotinate D-ribonucleotide + Diphosphate + CO2 <=> Quinolinate + 5-Phospho-alpha-D-ribose 1-diphosphate (R03348, EC 2.4.2.19). Catalysed by nicotinate-nucleotide pyrophosphorylase (carboxylating): nadC (EFER_0129).
4. Nicotinate D-ribonucleotide => Deamino-NAD+. ATP + Nicotinate D-ribonucleotide <=> Diphosphate + Deamino-NAD+ (R03005, EC 2.7.7.18). Catalysed by nicotinate-nucleotide adenylyltransferase: nadD (EFER_2467).
5. Deamino-NAD+ => NAD+. ATP + Deamino-NAD+ + Ammonia <=> AMP + Diphosphate + NAD+ (R00189, EC 6.3.1.5). Catalysed by NAD+ synthase: nadE (EFER_1327).

[Pantothenate biosynthesis, valine/L-aspartate => pantothenate (module M00119, complete in this genome)]
1. L-Valine <=> 3-Methyl-2-oxobutanoic acid. L-Valine + 2-Oxoglutarate <=> 3-Methyl-2-oxobutanoic acid + L-Glutamate (R01214, EC 2.6.1.42). Catalysed by branched-chain amino acid aminotransferase: ilvE (EFER_3732).
2. 3-Methyl-2-oxobutanoic acid => 2-Dehydropantoate. 5,10-Methylenetetrahydrofolate + 3-Methyl-2-oxobutanoic acid + H2O <=> Tetrahydrofolate + 2-Dehydropantoate (R01226, EC 2.1.2.11). Catalysed by 3-methyl-2-oxobutanoate hydroxymethyltransferase: panB (EFER_0156).
3. 2-Dehydropantoate => (R)-Pantoate. (R)-Pantoate + NADP+ <=> 2-Dehydropantoate + NADPH + H+ (R02472, EC 1.1.1.169). Catalysed by 2-dehydropantoate 2-reductase: panE (EFER_2600).
4. New starting compound: L-Aspartate => beta-Alanine. L-Aspartate <=> beta-Alanine + CO2 (R00489, EC 4.1.1.11). Catalysed by aspartate 1-decarboxylase: panD (EFER_0152).
5. (R)-Pantoate + beta-Alanine => Pantothenate. ATP + (R)-Pantoate + beta-Alanine <=> AMP + Diphosphate + Pantothenate (R02473, EC 6.3.2.1). Catalysed by pantoate--beta-alanine ligase: panC (EFER_0155).

[Coenzyme A biosynthesis, pantothenate => CoA (module M00120, complete in this genome)]
1. Pantothenate => D-4'-Phosphopantothenate. ATP + Pantothenate <=> ADP + D-4'-Phosphopantothenate (R03018, EC 2.7.1.33). Catalysed by type I pantothenate kinase: coaA (EFER_3777).
2. D-4'-Phosphopantothenate => (R)-4'-Phosphopantothenoyl-L-cysteine. CTP + D-4'-Phosphopantothenate + L-Cysteine <=> CMP + Diphosphate + (R)-4'-Phosphopantothenoyl-L-cysteine (R04231, EC 6.3.2.5). Catalysed by phosphopantothenoylcysteine decarboxylase / phosphopantothenate---cysteine ligase: dfp (EFER_3930).
3. (R)-4'-Phosphopantothenoyl-L-cysteine => Pantetheine 4'-phosphate. (R)-4'-Phosphopantothenoyl-L-cysteine <=> Pantetheine 4'-phosphate + CO2 (R03269, EC 4.1.1.36). Catalysed by phosphopantothenoylcysteine decarboxylase / phosphopantothenate---cysteine ligase: dfp.
4. Pantetheine 4'-phosphate => Dephospho-CoA. ATP + Pantetheine 4'-phosphate <=> Diphosphate + Dephospho-CoA (R03035, EC 2.7.7.3). Catalysed by pantetheine-phosphate adenylyltransferase: coaD (EFER_3925).
5. Dephospho-CoA => CoA. ATP + Dephospho-CoA <=> ADP + CoA (R00130, EC 2.7.1.24). Catalysed by dephospho-CoA kinase: coaE (EFER_0124).

[Biotin biosynthesis, pimeloyl-ACP/CoA => biotin (module M00123, complete in this genome)]
1. Pimeloyl-[acyl-carrier protein] => 8-Amino-7-oxononanoate. Pimeloyl-[acyl-carrier protein] + L-Alanine <=> 8-Amino-7-oxononanoate + Acyl-carrier protein + CO2 (R10124, EC 2.3.1.47). Catalysed by 8-amino-7-oxononanoate synthase: bioF (EFER_2337).
2. New starting compound: Pimeloyl-CoA => 8-Amino-7-oxononanoate. Pimeloyl-CoA + L-Alanine <=> 8-Amino-7-oxononanoate + CoA + CO2 (R03210, EC 2.3.1.47). Catalysed by 8-amino-7-oxononanoate synthase: bioF.
3. 8-Amino-7-oxononanoate => 7,8-Diaminononanoate. S-Adenosyl-L-methionine + 8-Amino-7-oxononanoate <=> S-Adenosyl-4-methylthio-2-oxobutanoate + 7,8-Diaminononanoate (R03231, EC 2.6.1.62). Catalysed by adenosylmethionine---8-amino-7-oxononanoate aminotransferase: bioA (EFER_2339).
4. 7,8-Diaminononanoate => Dethiobiotin. ATP + 7,8-Diaminononanoate + CO2 <=> ADP + Orthophosphate + Dethiobiotin (R03182, EC 6.3.3.3). Catalysed by dethiobiotin synthetase: ynfK (EFER_1443), bioD (EFER_2334).
5. Dethiobiotin => Biotin. Dethiobiotin + Sulfur donor + 2 S-Adenosyl-L-methionine + 2 e- + 2 H+ <=> Biotin + 2 L-Methionine + 2 5'-Deoxyadenosine (R01078, EC 2.8.1.6). Catalysed by biotin synthase: bioB (EFER_2338).

[Molybdenum cofactor biosynthesis, GTP => molybdenum cofactor (module M00880, complete in this genome)]
1. GTP => (8S)-3',8-Cyclo-7,8-dihydroguanosine 5'-triphosphate. GTP + S-Adenosyl-L-methionine + Reduced acceptor <=> (8S)-3',8-Cyclo-7,8-dihydroguanosine 5'-triphosphate + 5'-Deoxyadenosine + L-Methionine + Acceptor (R09394, EC 4.1.99.22). Catalysed by GTP 3',8-cyclase: moaA (EFER_2330).
2. (8S)-3',8-Cyclo-7,8-dihydroguanosine 5'-triphosphate => Precursor Z. (8S)-3',8-Cyclo-7,8-dihydroguanosine 5'-triphosphate + H2O <=> Precursor Z + Diphosphate (R11372, EC 4.6.1.17). Catalysed by cyclic pyranopterin monophosphate synthase: moaC (EFER_2328).
3. Precursor Z => Molybdopterin. Precursor Z + 2 Thiocarboxy-[sulfur-carrier protein] <=> Molybdopterin + 2 Sulfur-carrier protein (R09395, EC 2.8.1.12). Catalysed by molybdopterin synthase catalytic subunit: moaE (EFER_2326).
4. Molybdopterin => Adenylated molybdopterin. ATP + Molybdopterin <=> Diphosphate + Adenylated molybdopterin (R09726, EC 2.7.7.75). Catalysed by molybdopterin adenylyltransferase: moaB (EFER_2329); molybdopterin adenylyltransferase: mogA (EFER_0008).
5. Adenylated molybdopterin => Molybdoenzyme molybdenum cofactor. Adenylated molybdopterin + Molybdate <=> Molybdoenzyme molybdenum cofactor + AMP + H2O (R09735, EC 2.10.1.1). Catalysed by molybdopterin molybdotransferase: moeA (EFER_0969).

[Adenine ribonucleotide biosynthesis, IMP => ADP,ATP (module M00049, complete in this genome)]
1. IMP => N6-(1,2-Dicarboxyethyl)-AMP. GTP + IMP + L-Aspartate <=> GDP + Orthophosphate + N6-(1,2-Dicarboxyethyl)-AMP (R01135, EC 6.3.4.4). Catalysed by adenylosuccinate synthase: purA (EFER_4230).
2. N6-(1,2-Dicarboxyethyl)-AMP => AMP. N6-(1,2-Dicarboxyethyl)-AMP <=> Fumarate + AMP (R01083, EC 4.3.2.2). Catalysed by adenylosuccinate lyase: purB (EFER_1799).
3. AMP => ADP. ATP + AMP <=> 2 ADP (R00127, EC 2.7.4.3). Catalysed by adenylate kinase: adk (EFER_0523).
4. ADP => ATP. ATP + NDP <=> ADP + Nucleoside triphosphate (R00331, EC 2.7.4.6). Catalysed by nucleoside-diphosphate kinase: ndk.

[Lipoic acid biosynthesis, plants and bacteria, octanoyl-ACP => dihydrolipoyl-E2/H (module M00881, complete in this genome)]
1. Octanoyl-[acp] => [Lipoyl-carrier protein E2]-N6-octanoyl-L-lysine. Octanoyl-[acp] + Lipoyl-carrier protein E2 <=> [Lipoyl-carrier protein E2]-N6-octanoyl-L-lysine + Acyl-carrier protein (R12427, EC 2.3.1.181). Catalysed by lipoyl(octanoyl) transferase: lipB (EFER_2475).
2. [Lipoyl-carrier protein E2]-N6-octanoyl-L-lysine => Enzyme N6-(dihydrolipoyl)lysine. [Lipoyl-carrier protein E2]-N6-octanoyl-L-lysine + [Fe-S] cluster scaffold protein carrying a [4Fe-4S]2+ cluster + 2 S-Adenosyl-L-methionine + 2 Reduced [2Fe-2S] ferredoxin + 8 H+ <=> Enzyme N6-(dihydrolipoyl)lysine + [Fe-S] cluster scaffold protein + 2 Hydrogen sulfide + 4 Fe2+ + 2 L-Methionine + 2 5'-Deoxyadenosine + 2 Oxidized [2Fe-2S] ferredoxin (R12423, EC 2.8.1.8). Catalysed by lipoyl synthase: lipA (EFER_2476).
3. From the substrate of step 1: Octanoyl-[acp] => [Glycine cleavage system H]-N6-octanoyl-L-lysine. Octanoyl-[acp] + Glycine cleavage system H <=> [Glycine cleavage system H]-N6-octanoyl-L-lysine + Acyl-carrier protein (R12428, EC 2.3.1.181). Catalysed by lipoyl(octanoyl) transferase: lipB.
4. [Glycine cleavage system H]-N6-octanoyl-L-lysine => Dihydrolipoylprotein. [Glycine cleavage system H]-N6-octanoyl-L-lysine + [Fe-S] cluster scaffold protein carrying a [4Fe-4S]2+ cluster + 2 S-Adenosyl-L-methionine + 2 Reduced [2Fe-2S] ferredoxin + 8 H+ <=> Dihydrolipoylprotein + [Fe-S] cluster scaffold protein + 2 Hydrogen sulfide + 4 Fe2+ + 2 L-Methionine + 2 5'-Deoxyadenosine + 2 Oxidized [2Fe-2S] ferredoxin (R12424, EC 2.8.1.8). Catalysed by lipoyl synthase: lipA.

[Glutathione biosynthesis, glutamate => glutathione (module M00118, complete in this genome)]
1. L-Glutamate => gamma-L-Glutamyl-L-cysteine. ATP + L-Glutamate + L-Cysteine <=> ADP + Orthophosphate + gamma-L-Glutamyl-L-cysteine (R00894, EC 6.3.2.2). Catalysed by glutamate---cysteine ligase: gshA (EFER_0381).
2. gamma-L-Glutamyl-L-cysteine => Glutathione. ATP + gamma-L-Glutamyl-L-cysteine + Glycine <=> ADP + Orthophosphate + Glutathione (R00497, EC 6.3.2.3). Catalysed by glutathione synthase: gshB (EFER_2886).

[C1-unit interconversion, prokaryotes (module M00140, partly present)]
1. Tetrahydrofolate => 5,10-Methylenetetrahydrofolate. 5,10-Methylenetetrahydrofolate + Glycine + H2O <=> Tetrahydrofolate + L-Serine (R00945, EC 2.1.2.1). Catalysed by glycine hydroxymethyltransferase: glyA (EFER_0634), glyAB (EFER_3825).
2. 5,10-Methylenetetrahydrofolate <=> 5,10-Methenyltetrahydrofolate. 5,10-Methylenetetrahydrofolate + NADP+ <=> 5,10-Methenyltetrahydrofolate + NADPH (R01220, EC 1.5.1.5). Catalysed by methylenetetrahydrofolate dehydrogenase (NADP+) / methenyltetrahydrofolate cyclohydrolase: folD (EFER_0571).
3. 5,10-Methenyltetrahydrofolate <=> 10-Formyltetrahydrofolate. 5,10-Methenyltetrahydrofolate + H2O <=> 10-Formyltetrahydrofolate + H+ (R01655, EC 3.5.4.9). Catalysed by methylenetetrahydrofolate dehydrogenase (NADP+) / methenyltetrahydrofolate cyclohydrolase: folD.
4. 10-Formyltetrahydrofolate => Tetrahydrofolate. Reaction R00943. No gene is listed for this step.

[Further reactions]
  Cob(II)yrinate a,c diamide => Adenosyl cobyrinate a,c diamide. 2 ATP + 2 Cob(II)yrinate a,c diamide + [Reduced NADPH---hemoprotein reductase] <=> 2 Triphosphate + 2 Adenosyl cobyrinate a,c diamide + [Oxidized NADPH---hemoprotein reductase] (R12184, EC 2.5.1.17). Catalysed by cob(I)alamin adenosyltransferase: btuR (EFER_1687).
  Coproporphyrin III => Fe-coproporphyrin III. Fe-coproporphyrin III + 2 H+ <=> Coproporphyrin III + Fe2+ (R11329, EC 4.99.1.9). Catalysed by protoporphyrin/coproporphyrin ferrochelatase: hemH.
  D-Fructose 6-phosphate => D-Mannose 6-phosphate. D-Mannose 6-phosphate <=> D-Fructose 6-phosphate (R00772, EC 5.3.1.8). Catalysed by mannose-6-phosphate isomerase: manA (EFER_1424).
  D-Glucose 1-phosphate => UDP-glucose. UTP + D-Glucose 1-phosphate <=> Diphosphate + UDP-glucose (R00289, EC 2.7.7.9). Catalysed by UTP--glucose-1-phosphate uridylyltransferase: galU (EFER_1719), galF (EFER_2126).
  UDP-glucose => UDP-glucuronate. UDP-glucose + H2O + 2 NAD+ <=> UDP-glucuronate + 2 NADH + 2 H+ (R00286, EC 1.1.1.22). Catalysed by UDPglucose 6-dehydrogenase: ugd (EFER_2111).
  Thiamin monophosphate => Thiamine. Thiamin monophosphate + H2O <=> Thiamine + Orthophosphate (R02135, EC 3.1.3.1). Catalysed by alkaline phosphatase: phoA.
  8-Amino-7-(carboxyamino)nonanoate => Dethiobiotin. 8-Amino-7-(carboxyamino)nonanoate + ATP <=> Dethiobiotin + ADP + Orthophosphate (R12934, EC 6.3.3.3). Catalysed by dethiobiotin synthetase: ynfK, bioD.
  Chorismate => 4-Amino-4-deoxychorismate. Chorismate + L-Glutamine <=> 4-Amino-4-deoxychorismate + L-Glutamate (R01716, EC 2.6.1.85). Catalysed by para-aminobenzoate synthetase component II: pabA (EFER_3333); para-aminobenzoate synthetase component I: pabB (EFER_1264).
  4-Amino-4-deoxychorismate => 4-Aminobenzoate. 4-Amino-4-deoxychorismate <=> 4-Aminobenzoate + Pyruvate (R05553, EC 4.1.3.38). Catalysed by 4-amino-4-deoxychorismate lyase: pabC (EFER_1831).
  Phylloquinone => Phylloquinol. Phylloquinone + NADH + H+ <=> Phylloquinol + NAD+ (R03816, EC 1.6.5.2). Catalysed by NAD(P)H dehydrogenase (quinone): wrbA (EFER_1155); NAD(P)H dehydrogenase (quinone): ytfG (EFER_4271).
  Heme => Heme O. Heme + H2O + trans,trans-Farnesyl diphosphate <=> Heme O + Diphosphate (R07411, EC 2.5.1.141). Catalysed by heme o synthase: cyoE (EFER_2589).
  GTP => 7,8-Dihydroneopterin 3'-triphosphate. GTP + H2O <=> 7,8-Dihydroneopterin 3'-triphosphate + Formate (R00424, EC 3.5.4.16). Catalysed by GTP cyclohydrolase IA: folE.
  7,8-Dihydroneopterin 3'-triphosphate => 6-Pyruvoyltetrahydropterin. 7,8-Dihydroneopterin 3'-triphosphate <=> 6-Pyruvoyltetrahydropterin + Triphosphate (R04286, EC 4.2.3.12). Catalysed by 6-pyruvoyltetrahydropterin/6-carboxytetrahydropterin synthase: ygcM (EFER_0297).
  4-Methyl-5-(2-phosphooxyethyl)thiazole + 4-Amino-5-hydroxymethyl-2-methylpyrimidine diphosphate => Thiamin monophosphate. 4-Amino-5-hydroxymethyl-2-methylpyrimidine diphosphate + 4-Methyl-5-(2-phosphooxyethyl)thiazole <=> Diphosphate + Thiamin monophosphate (R03223, EC 2.5.1.3). Catalysed by thiamine-phosphate pyrophosphorylase: thiE.
  Menaquinone => Menaquinol. Menaquinone + H+ + NADH <=> Menaquinol + NAD+ (R02964, EC 1.6.5.2). Catalysed by NAD(P)H dehydrogenase (quinone): wrbA; NAD(P)H dehydrogenase (quinone): ytfG.
  NAD+ => NADP+. ATP + NAD+ <=> ADP + NADP+ (R00104, EC 2.7.1.23). Catalysed by NAD+ kinase: ppnK (EFER_0458).
  Dihydrofolate <=> Folate. Dihydrofolate + NAD+ <=> Folate + NADH + H+ (R02235, EC 1.5.1.3). Catalysed by dihydrofolate reductase: folA.
  Folate => Tetrahydrofolate. Tetrahydrofolate + 2 NAD+ <=> Folate + 2 NADH + 2 H+ (R00937, EC 1.5.1.3). Catalysed by dihydrofolate reductase: folA.
  Tetrahydrofolate <=> THF-L-glutamate. ATP + Tetrahydrofolate + L-Glutamate <=> ADP + Orthophosphate + THF-L-glutamate (R00942, EC 6.3.2.17). Catalysed by dihydrofolate synthase / folylpolyglutamate synthase: folC.
  Folate => Tetrahydrofolate. Tetrahydrofolate + 2 NADP+ <=> Folate + 2 NADPH + 2 H+ (R00940, EC 1.5.1.3). Catalysed by dihydrofolate reductase: folA.
  Dihydrofolate <=> Folate. Dihydrofolate + NADP+ <=> Folate + NADPH + H+ (R02236, EC 1.5.1.3). Catalysed by dihydrofolate reductase: folA.
  4-Amino-5-hydroxymethyl-2-methylpyrimidine => 4-Amino-2-methyl-5-(phosphooxymethyl)pyrimidine. ATP + 4-Amino-5-hydroxymethyl-2-methylpyrimidine <=> ADP + 4-Amino-2-methyl-5-(phosphooxymethyl)pyrimidine (R03471, EC 2.7.1.49). Catalysed by hydroxymethylpyrimidine/phosphomethylpyrimidine kinase: thiD.
  5-(2-Hydroxyethyl)-4-methylthiazole => 4-Methyl-5-(2-phosphooxyethyl)thiazole. ATP + 5-(2-Hydroxyethyl)-4-methylthiazole <=> ADP + 4-Methyl-5-(2-phosphooxyethyl)thiazole (R04448, EC 2.7.1.50). Catalysed by hydroxyethylthiazole kinase: EFER_2190.
  Enzyme N6-(dihydrolipoyl)lysine <=> Enzyme N6-(lipoyl)lysine. Enzyme N6-(dihydrolipoyl)lysine + NAD+ <=> Enzyme N6-(lipoyl)lysine + NADH + H+ (R07618, EC 1.8.1.4). Catalysed by dihydrolipoyl dehydrogenase: lpd (EFER_0137), EFER_4150.
  Pyridoxal <=> Pyridoxal phosphate. ATP + Pyridoxal <=> ADP + Pyridoxal phosphate (R00174, EC 2.7.1.35). Catalysed by pyridoxine kinase: pdxK (EFER_0754), pdxY (EFER_1407).
  L-Methionine => S-Adenosyl-L-methionine. Orthophosphate + Diphosphate + S-Adenosyl-L-methionine <=> ATP + L-Methionine + H2O (R00177, EC 2.5.1.6). Catalysed by S-adenosylmethionine synthetase: metK (EFER_2881).
  Nicotinamide => Nicotinate. Nicotinamide + H2O <=> Nicotinate + Ammonia (R01268, EC 3.5.1.19). Catalysed by nicotinamidase/pyrazinamidase: pncA (EFER_1296).
  Nicotinate => Nicotinate D-ribonucleotide. Nicotinate D-ribonucleotide + Diphosphate + ADP + Orthophosphate <=> Nicotinate + 5-Phospho-alpha-D-ribose 1-diphosphate + ATP + H2O + H+ (R01724, EC 6.3.4.21). Catalysed by nicotinate phosphoribosyltransferase: pncB (EFER_1075).
  Cob(I)alamin => Cobamide coenzyme. ATP + Cob(I)alamin <=> Triphosphate + Cobamide coenzyme (R01492, EC 2.5.1.154, 2.5.1.17). Catalysed by ethanolamine utilization cobalamin adenosyltransferase: eutT (EFER_0720); cob(I)alamin adenosyltransferase: btuR.
  Pyridoxine <=> Pyridoxine phosphate. ATP + Pyridoxine <=> ADP + Pyridoxine phosphate (R01909, EC 2.7.1.35). Catalysed by pyridoxine kinase: pdxK, pdxY.
  L-Cysteine => [Enzyme]-S-sulfanylcysteine. [Enzyme]-cysteine + L-Cysteine <=> [Enzyme]-S-sulfanylcysteine + L-Alanine (R07460, EC 2.8.1.7). Catalysed by cysteine desulfurase: iscS (EFER_0642).
  Octanoic acid => [Lipoyl-carrier protein E2]-N6-octanoyl-L-lysine. ATP + Octanoic acid + Lipoyl-carrier protein E2 <=> [Lipoyl-carrier protein E2]-N6-octanoyl-L-lysine + AMP + Diphosphate (R12429, EC 6.3.1.20). Catalysed by lipoate---protein ligase: lplA (EFER_4483).
  7,8-Dihydrobiopterin => Tetrahydrobiopterin. Tetrahydrobiopterin + NADP+ <=> 7,8-Dihydrobiopterin + NADPH + H+ (R11765, EC 1.5.1.3). Catalysed by dihydrofolate reductase: folA.
  THF-polyglutamate <=> THF-polyglutamate. ATP + THF-polyglutamate(n) + L-Glutamate <=> ADP + Orthophosphate + THF-polyglutamate(n+1) (R04241, EC 6.3.2.17). Catalysed by dihydrofolate synthase / folylpolyglutamate synthase: folC.

[Other genes on the map]
  yhbT (EFER_3120): putative lipid carrier protein [K24843]

[Modules complete in this genome]
  Riboflavin biosynthesis, plants and bacteria, GTP => riboflavin/FMN/FAD (M00125)
  Tetrahydrofolate biosynthesis, GTP => THF (M00126)
  Thiamine biosynthesis, prokaryotes, AIR (+ DXP/tyrosine) => TMP/TPP (M00127)
  Adenine ribonucleotide biosynthesis, IMP => ADP,ATP (M00049)
  De novo pyrimidine biosynthesis, glutamine (+ PRPP) => UMP (M00051)
  Pyrimidine ribonucleotide biosynthesis, UMP => UDP/UTP,CDP/CTP (M00052)
  NAD biosynthesis, aspartate => quinolinate => NAD (M00115)
  Menaquinone biosynthesis, chorismate (+ polyprenyl-PP) => menaquinol (M00116)
  Ubiquinone biosynthesis, prokaryotes, chorismate (+ polyprenyl-PP) => ubiquinol (M00117)
  Glutathione biosynthesis, glutamate => glutathione (M00118)
  Pantothenate biosynthesis, valine/L-aspartate => pantothenate (M00119)
  Coenzyme A biosynthesis, pantothenate => CoA (M00120)
  Heme biosynthesis, plants and bacteria, glutamate => heme (M00121)
  Biotin biosynthesis, pimeloyl-ACP/CoA => biotin (M00123)
  Pyridoxal phosphate biosynthesis, erythrose-4P => pyridoxal-P (M00124)
  Pimeloyl-ACP biosynthesis, BioC-BioH pathway, malonyl-ACP => pimeloyl-ACP (M00572)
  Siroheme biosynthesis, glutamyl-tRNA => siroheme (M00846)
  Lipoic acid biosynthesis, plants and bacteria, octanoyl-ACP => dihydrolipoyl-E2/H (M00881)
  Molybdenum cofactor biosynthesis, GTP => molybdenum cofactor (M00880)
  Ubiquinone biosynthesis, O2-independent, prokaryotes, chorismate (+ polyprenyl-PP) => ubiquinol (M00989)
